Cardiolipin Biosynthesis CL(i-12:0/a-17:0/24:0/24:0) (SMP0367116)

Organism: Homo sapiens
Category: Metabolite Pathway / Metabolic

Reactions among these elements
1. Dihydroxyacetone phosphate + NADH => Glycerol 3-phosphate + NAD; enzyme: Glycerol-3-phosphate dehydrogenase [NAD(+)], cytoplasmic (GPD1)
2. Isododecanoyl-CoA + Glycerol 3-phosphate => Coenzyme A + LysoPA(i-12:0/0:0); enzyme: Glycerol-3-phosphate acyltransferase (GPAM)
3. LysoPA(i-12:0/0:0) + Anteisoheptadecanoyl-CoA => PA(i-12:0/a-17:0) + Coenzyme A; enzyme: 1-Acyl-sn-glycerol-3-phosphate acyltransferase epsilon (AGPAT5)
4. Cytidine triphosphate + PA(i-12:0/a-17:0) => Pyrophosphate + CDP-DG(i-12:0/a-17:0); enzyme: Phosphatidate cytidylyltransferase 2 (CDS2)
5. CDP-DG(i-12:0/a-17:0) + Glycerol 3-phosphate => PGP(i-12:0/a-17:0) + Cytidine monophosphate; enzyme: CDP-diacylglycerol--glycerol-3-phosphate 3-phosphatidyltransferase, mitochondrial (PGS1)

Proteins
Glycerol-3-phosphate dehydrogenase [NAD(+)], cytoplasmic (GPD1, P21695); 1-Acyl-sn-glycerol-3-phosphate acyltransferase epsilon (AGPAT5, Q9NUQ2); Phosphatidate cytidylyltransferase 2 (CDS2, O95674); CDP-diacylglycerol--glycerol-3-phosphate 3-phosphatidyltransferase, mitochondrial (PGS1, Q32NB8); Phosphatidylglycerophosphatase and protein-tyrosine phosphatase 1 (PTPMT1, Q8WUK0); Cardiolipin synthase (CRLS1, Q9UJA2); Glycerol-3-phosphate acyltransferase

Genes in the diagram
GPAM

Metabolites
Anteisoheptadecanoyl-CoA; CDP-DG(24:0/24:0); CDP-DG(i-12:0/a-17:0); Coenzyme A; Cytidine monophosphate; Cytidine triphosphate; Dihydroxyacetone phosphate; Glycerol 3-phosphate; Hydrogen Ion; Isododecanoyl-CoA; LysoPA(i-12:0/0:0); NAD; NADH; PA(i-12:0/a-17:0); PG(16:0/16:0); PGP(i-12:0/a-17:0); Phosphate; Pyrophosphate; Water

Summary
Cardiolipin (CL) is an important component of the inner mitochondrial membrane where it constitutes about 20% of the total lipid composition. It is essential for the optimal function of numerous enzymes that are involved in mitochondrial energy metabolism (Wikipedia). Cardiolipin biosynthesis occurs mainly in the mitochondria, but there also exists an alternative synthesis route for CDP-diacylglycerol that takes place in the endoplasmic reticulum. This second route may supplement this pathway. All membrane-localized enzymes are coloured dark green in the image. First, dihydroxyacetone phosphate (or glycerone phosphate) from glycolysis is used by the cytosolic enzyme glycerol-3-phosphate dehydrogenase [NAD(+)] to synthesize sn-glycerol 3-phosphate. Second, the mitochondrial outer membrane enzyme glycerol-3-phosphate acyltransferase esterifies an acyl-group to the sn-1 position of sn-glycerol 3-phosphate to form 1-acyl-sn-glycerol 3-phosphate (lysophosphatidic acid or LPA). Third, the enzyme 1-acyl-sn-glycerol-3-phosphate acyltransferase converts LPA into phosphatidic acid (PA or 1,2-diacyl-sn-glycerol 3-phosphate) by esterifying an acyl-group to the sn-2 position of the glycerol backbone. PA is then transferred to the inner mitochondrial membrane to continue cardiolipin synthesis. Fourth, magnesium-dependent phosphatidate cytidylyltransferase catalyzes the conversion of PA into CDP-diacylglycerol. Fifth, CDP-diacylglycerol--glycerol-3-phosphate 3-phosphatidyltransferase synthesizes phosphatidylglycerophosphate (PGP). Sixth, phosphatidylglycerophosphatase and protein-tyrosine phosphatase dephosphorylates PGP to form phosphatidylglycerol (PG). Last, cardiolipin synthase catalyzes the synthesis of cardiolipin by transferring a phosphatidyl group from a second CDP-diacylglycerol to PG. It requires a divalent metal cation cofactor.

References
PMID 16678169, PMID 21173190, PMID 22409430, PMID 18238778, PMID 24549054, PMID 7772607, PMID 14702039, PMID 17974005